ATLASmodel_new (apachecolab/GEM-Generation-Pipeline): Reactions with no subsystem (part 86 of 453)
Organism: an organism or community that the file does not name
133845 reactions.

18451. R24306
   S-Adenosyl-L-methionine|S-Adenosylmethionine|AdoMet|SAM| + 5alpha-Androstan-2-en-17beta-ol <=> S-Adenosyl-L-homocysteine|S-Adenosylhomocysteine| + 17-Methyl-5-alpha-androst-2-en-17-beta-ol

18452. R23302
   S-Adenosyl-L-methionine|S-Adenosylmethionine|AdoMet|SAM| + para-Phenylenediamine <=> S-Adenosyl-L-homocysteine|S-Adenosylhomocysteine| + H+ + 2,5-Diaminotoluene

18453. R25190
   S-Adenosyl-L-methionine|S-Adenosylmethionine|AdoMet|SAM| + para-Phenylenediamine <=> S-Adenosyl-L-homocysteine|S-Adenosylhomocysteine| + 2,5-Diaminotoluene

18454. R26821
   5,10-Methylenetetrahydrofolate + para-Phenylenediamine <=> Dihydrofolate + 2,5-Diaminotoluene

18455. R27010
   5,10-Methylenetetrahydromethanopterin + para-Phenylenediamine <=> 7,8-Dihydromethanopterin + 2,5-Diaminotoluene

18456. R27011
   5,10-Methylenetetrahydromethanopterin + Pyrido[3,4-c]psoralen <=> 7,8-Dihydromethanopterin + 7-Methylpyrido[3,4-c]psoralen

18457. R23303
   S-Adenosyl-L-methionine|S-Adenosylmethionine|AdoMet|SAM| + Pyrido[3,4-c]psoralen <=> S-Adenosyl-L-homocysteine|S-Adenosylhomocysteine| + H+ + 7-Methylpyrido[3,4-c]psoralen

18458. R25191
   S-Adenosyl-L-methionine|S-Adenosylmethionine|AdoMet|SAM| + Pyrido[3,4-c]psoralen <=> S-Adenosyl-L-homocysteine|S-Adenosylhomocysteine| + 7-Methylpyrido[3,4-c]psoralen

18459. R26822
   5,10-Methylenetetrahydrofolate + Pyrido[3,4-c]psoralen <=> Dihydrofolate + 7-Methylpyrido[3,4-c]psoralen

18460. R26823
   5,10-Methylenetetrahydrofolate + Yellow AB <=> Dihydrofolate + Yellow OB

18461. R23304
   S-Adenosyl-L-methionine|S-Adenosylmethionine|AdoMet|SAM| + Yellow AB <=> S-Adenosyl-L-homocysteine|S-Adenosylhomocysteine| + H+ + Yellow OB

18462. R25192
   S-Adenosyl-L-methionine|S-Adenosylmethionine|AdoMet|SAM| + Yellow AB <=> S-Adenosyl-L-homocysteine|S-Adenosylhomocysteine| + Yellow OB

18463. R27012
   5,10-Methylenetetrahydromethanopterin + Yellow AB <=> 7,8-Dihydromethanopterin + Yellow OB

18464. R27013
   5,10-Methylenetetrahydromethanopterin + Demethylmenaquinol <=> Menaquinol + 7,8-Dihydromethanopterin

18465. R23318
   S-Adenosyl-L-methionine|S-Adenosylmethionine|AdoMet|SAM| + Demethylmenaquinol <=> S-Adenosyl-L-homocysteine|S-Adenosylhomocysteine| + H+ + Menaquinol

18466. R23305
   S-Adenosyl-L-methionine|S-Adenosylmethionine|AdoMet|SAM| + 4-(Nitrosoamino)-1-(3-pyridinyl)-1-butanone <=> S-Adenosyl-L-homocysteine|S-Adenosylhomocysteine| + H+ + 4-(N-Nitrosomethylamino)-1-(3-pyridyl)-1-butanone

18467. R10455
   Hydrogen peroxide|H2O2|Oxydol| + 4-(Methylnitrosamino)-1-(3-pyridyl)-1-butanol <=> 2 H2O + 4-(N-Nitrosomethylamino)-1-(3-pyridyl)-1-butanone

18468. R25193
   S-Adenosyl-L-methionine|S-Adenosylmethionine|AdoMet|SAM| + 4-(Nitrosoamino)-1-(3-pyridinyl)-1-butanone <=> S-Adenosyl-L-homocysteine|S-Adenosylhomocysteine| + 4-(N-Nitrosomethylamino)-1-(3-pyridyl)-1-butanone

18469. R26588
   L-Homocysteine + 4-(N-Nitrosomethylamino)-1-(3-pyridyl)-1-butanone <=> L-Methionine + 4-(Nitrosoamino)-1-(3-pyridinyl)-1-butanone

18470. R10459
   Hydrogen peroxide|H2O2|Oxydol| + alpha-[3-(Nitrosoamino)propyl]-3-pyridinemethanol <=> 2 H2O + 4-(Nitrosoamino)-1-(3-pyridinyl)-1-butanone

18471. R26540
   L-Homocysteine + Mucronine A <=> L-Methionine + Mucronine B

18472. R26541
   L-Homocysteine + Cularine <=> L-Methionine + Cularimine

18473. R26542
   L-Homocysteine + Ansamitocin P-3 <=> L-Methionine + N-Demethylansamitocin P-3

18474. R42794
   ADP + Ansamitocinoside P-3 <=> ADP-glucose + N-Demethylansamitocin P-3

18475. R43500
   GDP + Ansamitocinoside P-3 <=> GDP-mannose + N-Demethylansamitocin P-3

18476. R43976
   CDP + Ansamitocinoside P-3 <=> CDP-glucose + N-Demethylansamitocin P-3

18477. R44422
   dTDP + Ansamitocinoside P-3 <=> dTDP-glucose + N-Demethylansamitocin P-3

18478. R44938
   NDP + Ansamitocinoside P-3 <=> NDP-hexose + N-Demethylansamitocin P-3

18479. R44863
   NDP + Delphinidin 3-O-(6''-O-malonyl)-beta-glucoside-3'-O-beta-glucoside <=> NDP-hexose + Delphinidin 3-O-(6''-O-malonyl)-beta-D-glucoside

18480. R39980
   Apigenin 7-O-beta-D-glucoside + Delphinidin 3-O-3'',6''-O-dimalonylglucoside <=> Apigenin 7-(6''-malonylglucoside) + Delphinidin 3-O-(6''-O-malonyl)-beta-D-glucoside

18481. R39982
   Apigenin 7-O-beta-D-glucoside + Delphinidin 3-O-(6''-O-malonyl)-beta-D-glucoside <=> Apigenin 7-(6''-malonylglucoside) + Delphinidin 3-O-glucoside

18482. R15368
   NADH|DPNH|Reducednicotinamide adenine dinucleotide| + Oxygen + H+ + Apigenin 7-(6''-malonylglucoside) <=> H2O + NAD+|NAD|Nicotinamideadenine dinucleotide|DPN|Diphosphopyridinenucleotide|Nadide| + Luteolin 7-O-(6''-malonylglucoside)

18483. R14912
   NADH|DPNH|Reducednicotinamide adenine dinucleotide| + Oxygen + H+ + (4Z,7Z,10Z,13Z,16Z,19Z)-Docosahexaenoic acid <=> H2O + NAD+|NAD|Nicotinamideadenine dinucleotide|DPN|Diphosphopyridinenucleotide|Nadide| + 22-Hydroxydocosahexaenoate

18484. R12886
   NADPH + Oxygen + H+ + (4Z,7Z,10Z,13Z,16Z,19Z)-Docosahexaenoic acid <=> H2O + NADP+|NADP|Nicotinamideadenine dinucleotide phosphate|beta-Nicotinamideadenine dinucleotide phosphate|TPN|Triphosphopyridinenucleotide| + 22-Hydroxydocosahexaenoate

18485. R21234
   Oxygen + 2 H+ + (4Z,7Z,10Z,13Z,16Z,19Z)-Docosahexaenoic acid <=> H2O + 22-Hydroxydocosahexaenoate

18486. R22138
   NADH|DPNH|Reducednicotinamide adenine dinucleotide| + H+ + 22-Hydroxydocosahexaenoate <=> H2O + NAD+|NAD|Nicotinamideadenine dinucleotide|DPN|Diphosphopyridinenucleotide|Nadide| + (4Z,7Z,10Z,13Z,16Z,19Z)-Docosahexaenoic acid

18487. R14913
   NADH|DPNH|Reducednicotinamide adenine dinucleotide| + Oxygen + H+ + Taurodeoxycholate <=> H2O + NAD+|NAD|Nicotinamideadenine dinucleotide|DPN|Diphosphopyridinenucleotide|Nadide| + Taurocholate

18488. R14914
   NADH|DPNH|Reducednicotinamide adenine dinucleotide| + Oxygen + H+ + Glycodeoxycholate <=> H2O + NAD+|NAD|Nicotinamideadenine dinucleotide|DPN|Diphosphopyridinenucleotide|Nadide| + Glycocholate

18489. R12744
   NADPH + Oxygen + H+ + Glycodeoxycholate <=> H2O + NADP+|NADP|Nicotinamideadenine dinucleotide phosphate|beta-Nicotinamideadenine dinucleotide phosphate|TPN|Triphosphopyridinenucleotide| + Glycocholate

18490. R12747
   NADPH + Oxygen + H+ + Glycochenodeoxycholate <=> H2O + NADP+|NADP|Nicotinamideadenine dinucleotide phosphate|beta-Nicotinamideadenine dinucleotide phosphate|TPN|Triphosphopyridinenucleotide| + Glycocholate

18491. R16930
   H2O + NAD+|NAD|Nicotinamideadenine dinucleotide|DPN|Diphosphopyridinenucleotide|Nadide| + Glycocholate <=> NADH|DPNH|Reducednicotinamide adenine dinucleotide| + Oxygen + H+ + Glycochenodeoxycholate

18492. R14915
   NADH|DPNH|Reducednicotinamide adenine dinucleotide| + Oxygen + H+ + Tetradecanoyl-[acp] <=> H2O + NAD+|NAD|Nicotinamideadenine dinucleotide|DPN|Diphosphopyridinenucleotide|Nadide| + (3R)-3-Hydroxytetradecanoyl-[acyl-carrier protein]

18493. R14916
   NADH|DPNH|Reducednicotinamide adenine dinucleotide| + Oxygen + H+ + 2-Hexaprenyl-3-methyl-6-methoxy-1,4-benzoquinone <=> H2O + NAD+|NAD|Nicotinamideadenine dinucleotide|DPN|Diphosphopyridinenucleotide|Nadide| + 2-Hexaprenyl-3-methyl-5-hydroxy-6-methoxy-1,4-benzoquinone

18494. R14917
   NADH|DPNH|Reducednicotinamide adenine dinucleotide| + Oxygen + H+ + 2-Polyprenylphenol <=> H2O + NAD+|NAD|Nicotinamideadenine dinucleotide|DPN|Diphosphopyridinenucleotide|Nadide| + 5-Hydroxy-2-polyprenylphenol

18495. R14919
   NADH|DPNH|Reducednicotinamide adenine dinucleotide| + Oxygen + H+ + 2-Polyprenylphenol <=> H2O + NAD+|NAD|Nicotinamideadenine dinucleotide|DPN|Diphosphopyridinenucleotide|Nadide| + Geranylhydroquinone

18496. R14920
   NADH|DPNH|Reducednicotinamide adenine dinucleotide| + Oxygen + H+ + 2-Octaprenylphenol <=> H2O + NAD+|NAD|Nicotinamideadenine dinucleotide|DPN|Diphosphopyridinenucleotide|Nadide| + 2-Octaprenyl-6-hydroxyphenol

18497. R14922
   NADH|DPNH|Reducednicotinamide adenine dinucleotide| + Oxygen + H+ + 3-Oxopropionyl-CoA <=> H2O + NAD+|NAD|Nicotinamideadenine dinucleotide|DPN|Diphosphopyridinenucleotide|Nadide| + Malonyl-CoA

18498. R14923
   NADH|DPNH|Reducednicotinamide adenine dinucleotide| + Oxygen + H+ + ent-Kaurene <=> H2O + NAD+|NAD|Nicotinamideadenine dinucleotide|DPN|Diphosphopyridinenucleotide|Nadide| + Kaur-16-en-18-ol

18499. R14924
   NADH|DPNH|Reducednicotinamide adenine dinucleotide| + Oxygen + H+ + Ectoine <=> H2O + NAD+|NAD|Nicotinamideadenine dinucleotide|DPN|Diphosphopyridinenucleotide|Nadide| + 5-Hydroxyectoine

18500. R12863
   NADPH + Oxygen + H+ + Ectoine <=> H2O + NADP+|NADP|Nicotinamideadenine dinucleotide phosphate|beta-Nicotinamideadenine dinucleotide phosphate|TPN|Triphosphopyridinenucleotide| + 5-Hydroxyectoine

18501. R19797
   Oxygen + 2 H+ + Ectoine <=> H2O + 5-Hydroxyectoine

18502. R2709
   NADPH + H+ + Fusarenone X <=> NADP+|NADP|Nicotinamideadenine dinucleotide phosphate|beta-Nicotinamideadenine dinucleotide phosphate|TPN|Triphosphopyridinenucleotide| + Acetaldehyde + Nivalenol

18503. R13185
   NADPH + Oxygen + H+ + Vomitoxin <=> H2O + NADP+|NADP|Nicotinamideadenine dinucleotide phosphate|beta-Nicotinamideadenine dinucleotide phosphate|TPN|Triphosphopyridinenucleotide| + Nivalenol

18504. R15330
   NADH|DPNH|Reducednicotinamide adenine dinucleotide| + Oxygen + H+ + Vomitoxin <=> H2O + NAD+|NAD|Nicotinamideadenine dinucleotide|DPN|Diphosphopyridinenucleotide|Nadide| + Nivalenol

18505. R14925
   NADH|DPNH|Reducednicotinamide adenine dinucleotide| + Oxygen + H+ + 4-Methyl-L-glutamate <=> H2O + NAD+|NAD|Nicotinamideadenine dinucleotide|DPN|Diphosphopyridinenucleotide|Nadide| + 4-Hydroxy-4-methylglutamate

18506. R14928
   NADH|DPNH|Reducednicotinamide adenine dinucleotide| + Oxygen + H+ + 3-Methoxyapigenin <=> H2O + NAD+|NAD|Nicotinamideadenine dinucleotide|DPN|Diphosphopyridinenucleotide|Nadide| + 3-O-Methylquercetin

18507. R14930
   NADH|DPNH|Reducednicotinamide adenine dinucleotide| + Oxygen + H+ + Kaempferol <=> H2O + NAD+|NAD|Nicotinamideadenine dinucleotide|DPN|Diphosphopyridinenucleotide|Nadide| + 6-Hydroxykaempferol

18508. R14931
   NADH|DPNH|Reducednicotinamide adenine dinucleotide| + Oxygen + H+ + Kaempferol <=> H2O + NAD+|NAD|Nicotinamideadenine dinucleotide|DPN|Diphosphopyridinenucleotide|Nadide| + Morin

18509. R14933
   NADH|DPNH|Reducednicotinamide adenine dinucleotide| + Oxygen + H+ + Leukotriene E4 <=> H2O + NAD+|NAD|Nicotinamideadenine dinucleotide|DPN|Diphosphopyridinenucleotide|Nadide| + 20-Hydroxyleukotriene E4

18510. R21233
   Oxygen + 2 H+ + Leukotriene E4 <=> H2O + 20-Hydroxyleukotriene E4

18511. R22125
   NADH|DPNH|Reducednicotinamide adenine dinucleotide| + H+ + 20-Hydroxyleukotriene E4 <=> H2O + NAD+|NAD|Nicotinamideadenine dinucleotide|DPN|Diphosphopyridinenucleotide|Nadide| + Leukotriene E4

18512. R14934
   NADH|DPNH|Reducednicotinamide adenine dinucleotide| + Oxygen + H+ + 11beta,21-Dihydroxy-5beta-pregnane-3,20-dione <=> H2O + NAD+|NAD|Nicotinamideadenine dinucleotide|DPN|Diphosphopyridinenucleotide|Nadide| + 11beta,17alpha,21-Trihydroxy-5beta-pregnane-3,20-dione

18513. R14935
   NADH|DPNH|Reducednicotinamide adenine dinucleotide| + Oxygen + H+ + Tetrahydrocorticosterone <=> H2O + NAD+|NAD|Nicotinamideadenine dinucleotide|DPN|Diphosphopyridinenucleotide|Nadide| + Urocortisol

18514. R14936
   NADH|DPNH|Reducednicotinamide adenine dinucleotide| + Oxygen + H+ + 21-Hydroxy-5beta-pregnane-3,11,20-trione <=> H2O + NAD+|NAD|Nicotinamideadenine dinucleotide|DPN|Diphosphopyridinenucleotide|Nadide| + 4,5alpha-Dihydrocortisone

18515. R12751
   NADPH + Oxygen + H+ + 21-Hydroxy-5beta-pregnane-3,11,20-trione <=> H2O + NADP+|NADP|Nicotinamideadenine dinucleotide phosphate|beta-Nicotinamideadenine dinucleotide phosphate|TPN|Triphosphopyridinenucleotide| + 4,5alpha-Dihydrocortisone

18516. R20578
   Oxygen + 2 H+ + 21-Hydroxy-5beta-pregnane-3,11,20-trione <=> H2O + 4,5alpha-Dihydrocortisone

18517. R27610
   Thiamin diphosphate + 4,5alpha-Dihydrocortisone <=> alpha,beta-Dihydroxyethyl-TPP + 5alpha-Androstane-3,11,17-trione

18518. R27601
   Thiamin diphosphate + Hydroxypyruvate <=> CO2 + alpha,beta-Dihydroxyethyl-TPP

18519. R27602
   Thiamin diphosphate + Cortisol <=> 11beta-Hydroxyandrost-4-ene-3,17-dione + alpha,beta-Dihydroxyethyl-TPP

18520. R27611
   Formylpyruvate + alpha,beta-Dihydroxyethyl-TPP <=> Thiamin diphosphate + (4S)-4,6-Dihydroxy-2,5-dioxohexanoate

18521. R22093
   NADH|DPNH|Reducednicotinamide adenine dinucleotide| + H+ + 2,5-Didehydro-D-gluconate <=> H2O + NAD+|NAD|Nicotinamideadenine dinucleotide|DPN|Diphosphopyridinenucleotide|Nadide| + (4S)-4,6-Dihydroxy-2,5-dioxohexanoate

18522. R14938
   NADH|DPNH|Reducednicotinamide adenine dinucleotide| + Oxygen + H+ + Pregnanolone <=> H2O + NAD+|NAD|Nicotinamideadenine dinucleotide|DPN|Diphosphopyridinenucleotide|Nadide| + 3alpha,6alpha-Dihydroxy-5beta-pregnan-20-one

18523. R12753
   NADPH + Oxygen + H+ + Pregnanolone <=> H2O + NADP+|NADP|Nicotinamideadenine dinucleotide phosphate|beta-Nicotinamideadenine dinucleotide phosphate|TPN|Triphosphopyridinenucleotide| + 3alpha,6alpha-Dihydroxy-5beta-pregnan-20-one

18524. R20580
   Oxygen + 2 H+ + Pregnanolone <=> H2O + 3alpha,6alpha-Dihydroxy-5beta-pregnan-20-one

18525. R132502
   H2O + Pregnenolone <=> 3alpha,6alpha-Dihydroxy-5beta-pregnan-20-one

18526. R2710
   NADPH + H+ + (Z)-3-Hexen-1-ol acetate <=> NADP+|NADP|Nicotinamideadenine dinucleotide phosphate|beta-Nicotinamideadenine dinucleotide phosphate|TPN|Triphosphopyridinenucleotide| + Acetaldehyde + 3-Hexenol

18527. R2711
   NADPH + H+ + Cerberin <=> NADP+|NADP|Nicotinamideadenine dinucleotide phosphate|beta-Nicotinamideadenine dinucleotide phosphate|TPN|Triphosphopyridinenucleotide| + Acetaldehyde + Neriifolin

18528. R2712
   NADPH + H+ + Coniferyl acetate <=> NADP+|NADP|Nicotinamideadenine dinucleotide phosphate|beta-Nicotinamideadenine dinucleotide phosphate|TPN|Triphosphopyridinenucleotide| + Acetaldehyde + Coniferyl alcohol

18529. R6376
   NADPH + H+ + Coniferyl alcohol <=> NADP+|NADP|Nicotinamideadenine dinucleotide phosphate|beta-Nicotinamideadenine dinucleotide phosphate|TPN|Triphosphopyridinenucleotide| + Dihydroconiferyl alcohol

18530. R2732
   NADPH + H+ + Aspirin <=> NADP+|NADP|Nicotinamideadenine dinucleotide phosphate|beta-Nicotinamideadenine dinucleotide phosphate|TPN|Triphosphopyridinenucleotide| + Acetaldehyde + Salicylate

18531. R2740
   NADPH + H+ + O-Acetyl-L-serine <=> NADP+|NADP|Nicotinamideadenine dinucleotide phosphate|beta-Nicotinamideadenine dinucleotide phosphate|TPN|Triphosphopyridinenucleotide| + L-Serine + Acetaldehyde

18532. R2743
   NADPH + H+ + Acetylcaranine <=> NADP+|NADP|Nicotinamideadenine dinucleotide phosphate|beta-Nicotinamideadenine dinucleotide phosphate|TPN|Triphosphopyridinenucleotide| + Acetaldehyde + Caranine

18533. R2746
   NADPH + H+ + Vindoline <=> NADP+|NADP|Nicotinamideadenine dinucleotide phosphate|beta-Nicotinamideadenine dinucleotide phosphate|TPN|Triphosphopyridinenucleotide| + Acetaldehyde + Deacetylvindoline

18534. R2748
   NADPH + H+ + 2-Acetyl-1-alkyl-sn-glycero-3-phosphate <=> NADP+|NADP|Nicotinamideadenine dinucleotide phosphate|beta-Nicotinamideadenine dinucleotide phosphate|TPN|Triphosphopyridinenucleotide| + Acetaldehyde + 1-Alkyl-sn-glycero-3-phosphate

18535. R19141
   2 NADPH + Oxygen + H+ + 2-Acetyl-1-alkyl-sn-glycero-3-phosphate <=> H2O + 2 NADP+|NADP|Nicotinamideadenine dinucleotide phosphate|beta-Nicotinamideadenine dinucleotide phosphate|TPN|Triphosphopyridinenucleotide| + Acetate + 1-Alkyl-sn-glycero-3-phosphate

18536. R19610
   2 NADPH + Oxygen + H+ + 2-Acyl-1-alkyl-sn-glycero-3-phosphate <=> H2O + 2 NADP+|NADP|Nicotinamideadenine dinucleotide phosphate|beta-Nicotinamideadenine dinucleotide phosphate|TPN|Triphosphopyridinenucleotide| + Carboxylate + 1-Alkyl-sn-glycero-3-phosphate

18537. R28394
   D-Glucose + 2-Acetyl-1-alkyl-sn-glycero-3-phosphate <=> 6-Acetyl-D-glucose + 1-Alkyl-sn-glycero-3-phosphate

18538. R28319
   D-Glucose + Cortancyl <=> 6-Acetyl-D-glucose + Prednisone

18539. R28320
   D-Glucose + 11beta,21-Dihydroxypregn-4-ene-3,20-dione 21-acetate <=> Corticosterone + 6-Acetyl-D-glucose

18540. R16827
   NADH|DPNH|Reducednicotinamide adenine dinucleotide| + Oxygen + H+ + Corticosterone <=> H2O + NAD+|NAD|Nicotinamideadenine dinucleotide|DPN|Diphosphopyridinenucleotide|Nadide| + 18-Hydroxycorticosterone

18541. R14940
   NADH|DPNH|Reducednicotinamide adenine dinucleotide| + Oxygen + H+ + Pregnanolone <=> H2O + NAD+|NAD|Nicotinamideadenine dinucleotide|DPN|Diphosphopyridinenucleotide|Nadide| + 3alpha,17alpha-Dihydroxy-5beta-pregnan-20-one

18542. R12755
   NADPH + Oxygen + H+ + Pregnanolone <=> H2O + NADP+|NADP|Nicotinamideadenine dinucleotide phosphate|beta-Nicotinamideadenine dinucleotide phosphate|TPN|Triphosphopyridinenucleotide| + 3alpha,17alpha-Dihydroxy-5beta-pregnan-20-one

18543. R13610
   NADPH + Oxygen + H+ + 3alpha,17alpha-Dihydroxy-5beta-pregnan-20-one <=> H2O + NADP+|NADP|Nicotinamideadenine dinucleotide phosphate|beta-Nicotinamideadenine dinucleotide phosphate|TPN|Triphosphopyridinenucleotide| + 3alpha,17alpha,21-Trihydroxy-5beta-pregnan-20-one

18544. R13491
   NADPH + Oxygen + H+ + Allotetrahydrodeoxycorticosterone <=> H2O + NADP+|NADP|Nicotinamideadenine dinucleotide phosphate|beta-Nicotinamideadenine dinucleotide phosphate|TPN|Triphosphopyridinenucleotide| + 3alpha,17alpha,21-Trihydroxy-5beta-pregnan-20-one

18545. R13547
   NADPH + Oxygen + H+ + 3alpha,17alpha,21-Trihydroxy-5beta-pregnan-20-one <=> H2O + NADP+|NADP|Nicotinamideadenine dinucleotide phosphate|beta-Nicotinamideadenine dinucleotide phosphate|TPN|Triphosphopyridinenucleotide| + Urocortisol

18546. R12750
   NADPH + Oxygen + H+ + Tetrahydrocorticosterone <=> H2O + NADP+|NADP|Nicotinamideadenine dinucleotide phosphate|beta-Nicotinamideadenine dinucleotide phosphate|TPN|Triphosphopyridinenucleotide| + Urocortisol

18547. R15805
   NADH|DPNH|Reducednicotinamide adenine dinucleotide| + Oxygen + H+ + 3alpha,17alpha,21-Trihydroxy-5beta-pregnan-20-one <=> H2O + NAD+|NAD|Nicotinamideadenine dinucleotide|DPN|Diphosphopyridinenucleotide|Nadide| + Urocortisol

18548. R14941
   NADH|DPNH|Reducednicotinamide adenine dinucleotide| + Oxygen + H+ + Pregnanolone <=> H2O + NAD+|NAD|Nicotinamideadenine dinucleotide|DPN|Diphosphopyridinenucleotide|Nadide| + Allotetrahydrodeoxycorticosterone

18549. R12756
   NADPH + Oxygen + H+ + Pregnanolone <=> H2O + NADP+|NADP|Nicotinamideadenine dinucleotide phosphate|beta-Nicotinamideadenine dinucleotide phosphate|TPN|Triphosphopyridinenucleotide| + Allotetrahydrodeoxycorticosterone

18550. R13490
   NADPH + Oxygen + H+ + Allotetrahydrodeoxycorticosterone <=> H2O + NADP+|NADP|Nicotinamideadenine dinucleotide phosphate|beta-Nicotinamideadenine dinucleotide phosphate|TPN|Triphosphopyridinenucleotide| + Tetrahydrocorticosterone

18551. R15706
   NADH|DPNH|Reducednicotinamide adenine dinucleotide| + Oxygen + H+ + Allotetrahydrodeoxycorticosterone <=> H2O + NAD+|NAD|Nicotinamideadenine dinucleotide|DPN|Diphosphopyridinenucleotide|Nadide| + Tetrahydrocorticosterone

18552. R14942
   NADH|DPNH|Reducednicotinamide adenine dinucleotide| + Oxygen + H+ + 3alpha,20alpha,21-Trihydroxy-5beta-pregnan-11-one <=> H2O + NAD+|NAD|Nicotinamideadenine dinucleotide|DPN|Diphosphopyridinenucleotide|Nadide| + Cortolone

18553. R14943
   NADH|DPNH|Reducednicotinamide adenine dinucleotide| + Oxygen + H+ + Pregnanediol <=> H2O + NAD+|NAD|Nicotinamideadenine dinucleotide|DPN|Diphosphopyridinenucleotide|Nadide| + 5beta-Pregnane-3alpha,17alpha,20alpha-triol

18554. R12758
   NADPH + Oxygen + H+ + Pregnanediol <=> H2O + NADP+|NADP|Nicotinamideadenine dinucleotide phosphate|beta-Nicotinamideadenine dinucleotide phosphate|TPN|Triphosphopyridinenucleotide| + 5beta-Pregnane-3alpha,17alpha,20alpha-triol

18555. R20584
   Oxygen + 2 H+ + Pregnanediol <=> H2O + 5beta-Pregnane-3alpha,17alpha,20alpha-triol

18556. R132651
   5beta-Pregnane-3alpha,17alpha,20alpha-triol <=> H2O + Pregnanolone

18557. R8213
   NADP+|NADP|Nicotinamideadenine dinucleotide phosphate|beta-Nicotinamideadenine dinucleotide phosphate|TPN|Triphosphopyridinenucleotide| + L-2-Aminoadipate + Pregnanolone <=> NADPH + H+ + 3-Oxoadipate + Funtumine

18558. R8202
   NADP+|NADP|Nicotinamideadenine dinucleotide phosphate|beta-Nicotinamideadenine dinucleotide phosphate|TPN|Triphosphopyridinenucleotide| + Cyclohexanol + L-2-Aminoadipate <=> NADPH + H+ + Cyclohexylamine + 3-Oxoadipate

18559. R7894
   NADP+|NADP|Nicotinamideadenine dinucleotide phosphate|beta-Nicotinamideadenine dinucleotide phosphate|TPN|Triphosphopyridinenucleotide| + Cyclohexanol + Isoglutamine <=> NADPH + H+ + Cyclohexylamine + 2-Oxoglutaramate

18560. R8314
   NADP+|NADP|Nicotinamideadenine dinucleotide phosphate|beta-Nicotinamideadenine dinucleotide phosphate|TPN|Triphosphopyridinenucleotide| + Cyclohexanol + (S)-4-Amino-5-oxopentanoate <=> NADPH + H+ + 2,5-Dioxopentanoate + Cyclohexylamine

18561. R8319
   NADP+|NADP|Nicotinamideadenine dinucleotide phosphate|beta-Nicotinamideadenine dinucleotide phosphate|TPN|Triphosphopyridinenucleotide| + 2-Hydroxyadipate + (S)-4-Amino-5-oxopentanoate <=> NADPH + H+ + 2,5-Dioxopentanoate + L-2-Aminoadipate

18562. R8324
   NADP+|NADP|Nicotinamideadenine dinucleotide phosphate|beta-Nicotinamideadenine dinucleotide phosphate|TPN|Triphosphopyridinenucleotide| + (S)-4-Amino-5-oxopentanoate + Vulgaxanthin-II <=> NADPH + H+ + 2,5-Dioxopentanoate + Vulgaxanthin-I

18563. R8326
   NADP+|NADP|Nicotinamideadenine dinucleotide phosphate|beta-Nicotinamideadenine dinucleotide phosphate|TPN|Triphosphopyridinenucleotide| + (S)-4-Amino-5-oxopentanoate + Pregnanolone <=> NADPH + H+ + 2,5-Dioxopentanoate + Funtumine

18564. R8328
   NADP+|NADP|Nicotinamideadenine dinucleotide phosphate|beta-Nicotinamideadenine dinucleotide phosphate|TPN|Triphosphopyridinenucleotide| + (S)-4-Amino-5-oxopentanoate + N-Acyl-D-glutamate <=> NADPH + H+ + 2,5-Dioxopentanoate + N-Acyl-L-glutamine

18565. R19267
   2 NADPH + Oxygen + H+ + N-Acyl-L-glutamine <=> H2O + 2 NADP+|NADP|Nicotinamideadenine dinucleotide phosphate|beta-Nicotinamideadenine dinucleotide phosphate|TPN|Triphosphopyridinenucleotide| + Ammonia + N-Acyl-D-glutamate

18566. R8366
   NADPH + H+ + N-Acyl-D-glutamate <=> NADP+|NADP|Nicotinamideadenine dinucleotide phosphate|beta-Nicotinamideadenine dinucleotide phosphate|TPN|Triphosphopyridinenucleotide| + (R)-2-Hydroxyglutarate + N-Acyl-L-homoserine

18567. R27379
   Orthophosphate + N-Acyl-L-homoserine <=> L-Homoserine + Acyl phosphate

18568. R19207
   2 NADPH + Oxygen + H+ + Acyl phosphate <=> H2O + 2 NADP+|NADP|Nicotinamideadenine dinucleotide phosphate|beta-Nicotinamideadenine dinucleotide phosphate|TPN|Triphosphopyridinenucleotide| + Orthophosphate + Carboxylate

18569. R17104
   NADPH + Oxygen + H+ + 2-Oxo acid <=> H2O + NADP+|NADP|Nicotinamideadenine dinucleotide phosphate|beta-Nicotinamideadenine dinucleotide phosphate|TPN|Triphosphopyridinenucleotide| + CO2 + Carboxylate

18570. R17226
   NADH|DPNH|Reducednicotinamide adenine dinucleotide| + Oxygen + H+ + 2-Oxo acid <=> H2O + NAD+|NAD|Nicotinamideadenine dinucleotide|DPN|Diphosphopyridinenucleotide|Nadide| + CO2 + Carboxylate

18571. R14946
   NADH|DPNH|Reducednicotinamide adenine dinucleotide| + Oxygen + H+ + 11-Deoxycortisol <=> H2O + NAD+|NAD|Nicotinamideadenine dinucleotide|DPN|Diphosphopyridinenucleotide|Nadide| + Cortisol

18572. R14947
   NADH|DPNH|Reducednicotinamide adenine dinucleotide| + Oxygen + H+ + 11-Dehydrocorticosterone <=> H2O + NAD+|NAD|Nicotinamideadenine dinucleotide|DPN|Diphosphopyridinenucleotide|Nadide| + Cortisone

18573. R14948
   NADH|DPNH|Reducednicotinamide adenine dinucleotide| + Oxygen + H+ + (+)-alpha-Pinene <=> H2O + NAD+|NAD|Nicotinamideadenine dinucleotide|DPN|Diphosphopyridinenucleotide|Nadide| + Myrtenol

18574. R14949
   NADH|DPNH|Reducednicotinamide adenine dinucleotide| + Oxygen + H+ + (-)-beta-Pinene <=> H2O + NAD+|NAD|Nicotinamideadenine dinucleotide|DPN|Diphosphopyridinenucleotide|Nadide| + Pinocarveol

18575. R14950
   NADH|DPNH|Reducednicotinamide adenine dinucleotide| + Oxygen + H+ + 2-Deoxy-D-glucose 6-phosphate <=> H2O + NAD+|NAD|Nicotinamideadenine dinucleotide|DPN|Diphosphopyridinenucleotide|Nadide| + D-Glucose 6-phosphate

18576. R14952
   NADH|DPNH|Reducednicotinamide adenine dinucleotide| + Oxygen + H+ + Deoxyinosine <=> H2O + NAD+|NAD|Nicotinamideadenine dinucleotide|DPN|Diphosphopyridinenucleotide|Nadide| + Inosine

18577. R12767
   NADPH + Oxygen + H+ + Deoxyinosine <=> H2O + NADP+|NADP|Nicotinamideadenine dinucleotide phosphate|beta-Nicotinamideadenine dinucleotide phosphate|TPN|Triphosphopyridinenucleotide| + Inosine

18578. R19331
   2 NADPH + Oxygen + H+ + Inosine-5'-carboxylate <=> H2O + 2 NADP+|NADP|Nicotinamideadenine dinucleotide phosphate|beta-Nicotinamideadenine dinucleotide phosphate|TPN|Triphosphopyridinenucleotide| + HCO3-|Bicarbonate|Hydrogencarbonate|Acidcarbonate| + Inosine

18579. R19064
   2 NADPH + Oxygen + H+ + Oxamate <=> H2O + 2 NADP+|NADP|Nicotinamideadenine dinucleotide phosphate|beta-Nicotinamideadenine dinucleotide phosphate|TPN|Triphosphopyridinenucleotide| + HCO3-|Bicarbonate|Hydrogencarbonate|Acidcarbonate| + Formamide

18580. R19068
   2 NADPH + Oxygen + H+ + 2-Oxoadipate <=> H2O + 2 NADP+|NADP|Nicotinamideadenine dinucleotide phosphate|beta-Nicotinamideadenine dinucleotide phosphate|TPN|Triphosphopyridinenucleotide| + HCO3-|Bicarbonate|Hydrogencarbonate|Acidcarbonate| + 5-Oxopentanoate

18581. R10496
   Hydrogen peroxide|H2O2|Oxydol| + 5-Hydroxypentanoate <=> 2 H2O + 5-Oxopentanoate

18582. R14762
   H2O + NADP+|NADP|Nicotinamideadenine dinucleotide phosphate|beta-Nicotinamideadenine dinucleotide phosphate|TPN|Triphosphopyridinenucleotide| + Glutarate <=> NADPH + Oxygen + H+ + 5-Oxopentanoate

18583. R15677
   NADH|DPNH|Reducednicotinamide adenine dinucleotide| + Oxygen + H+ + Glutaral <=> H2O + NAD+|NAD|Nicotinamideadenine dinucleotide|DPN|Diphosphopyridinenucleotide|Nadide| + 5-Oxopentanoate

18584. R16897
   H2O + NAD+|NAD|Nicotinamideadenine dinucleotide|DPN|Diphosphopyridinenucleotide|Nadide| + Glutarate <=> NADH|DPNH|Reducednicotinamide adenine dinucleotide| + Oxygen + H+ + 5-Oxopentanoate

18585. R23852
   S-Adenosyl-L-methionine|S-Adenosylmethionine|AdoMet|SAM| + 5-Oxopentanoate <=> S-Adenosyl-L-homocysteine|S-Adenosylhomocysteine| + H+ + 5-Oxohexanoic acid

18586. R14164
   NADPH + Oxygen + H+ + 5-Oxohexanoic acid <=> H2O + NADP+|NADP|Nicotinamideadenine dinucleotide phosphate|beta-Nicotinamideadenine dinucleotide phosphate|TPN|Triphosphopyridinenucleotide| + 3-Hydroxy-5-oxohexanoate

18587. R16544
   NADH|DPNH|Reducednicotinamide adenine dinucleotide| + Oxygen + H+ + 5-Oxohexanoic acid <=> H2O + NAD+|NAD|Nicotinamideadenine dinucleotide|DPN|Diphosphopyridinenucleotide|Nadide| + 3-Hydroxy-5-oxohexanoate

18588. R20506
   Oxygen + 2 H+ + 5-Oxohexanoic acid <=> H2O + 3-Hydroxy-5-oxohexanoate

18589. R117905
   Succinyl-CoA + 3-Hydroxy-5-oxohexanoate <=> Succinate + 3-Hydroxy-5-oxohexanoyl-CoA

18590. R118036
   Carboxylate + 3-Hydroxy-5-oxohexanoyl-CoA <=> Acyl-CoA|Acylcoenzyme A| + 3-Hydroxy-5-oxohexanoate

18591. R118185
   Malonate + 3-Hydroxy-5-oxohexanoyl-CoA <=> Malonyl-CoA + 3-Hydroxy-5-oxohexanoate

18592. R118304
   beta-Alanyl-CoA + 3-Hydroxy-5-oxohexanoate <=> beta-Alanine + 3-Hydroxy-5-oxohexanoyl-CoA

18593. R118412
   Propanoyl-CoA + 3-Hydroxy-5-oxohexanoate <=> Propanoate + 3-Hydroxy-5-oxohexanoyl-CoA

18594. R118526
   Biotin + 3-Hydroxy-5-oxohexanoyl-CoA <=> Biotinyl-CoA + 3-Hydroxy-5-oxohexanoate

18595. R118633
   Butanoic acid + 3-Hydroxy-5-oxohexanoyl-CoA <=> Butanoyl-CoA + 3-Hydroxy-5-oxohexanoate

18596. R118778
   (S)-Malate + 3-Hydroxy-5-oxohexanoyl-CoA <=> L-Malyl-CoA + 3-Hydroxy-5-oxohexanoate

18597. R118883
   Hexadecanoic acid + 3-Hydroxy-5-oxohexanoyl-CoA <=> Palmitoyl-CoA + 3-Hydroxy-5-oxohexanoate

18598. R118993
   Citrate + 3-Hydroxy-5-oxohexanoyl-CoA <=> (3S)-Citryl-CoA + 3-Hydroxy-5-oxohexanoate

18599. R119132
   Acetoacetate + 3-Hydroxy-5-oxohexanoyl-CoA <=> Acetoacetyl-CoA + 3-Hydroxy-5-oxohexanoate

18600. R119308
   (S)-Lactate + 3-Hydroxy-5-oxohexanoyl-CoA <=> Lactoyl-CoA + 3-Hydroxy-5-oxohexanoate

18601. R119422
   Arachidonate + 3-Hydroxy-5-oxohexanoyl-CoA <=> Arachidonyl-CoA + 3-Hydroxy-5-oxohexanoate

18602. R119534
   3-Oxopropanoate + 3-Hydroxy-5-oxohexanoyl-CoA <=> 3-Oxopropionyl-CoA + 3-Hydroxy-5-oxohexanoate

18603. R119633
   p-Coumaroyl-CoA + 3-Hydroxy-5-oxohexanoate <=> 4-Coumarate + 3-Hydroxy-5-oxohexanoyl-CoA

18604. R119829
   3-Oxoacyl-CoA + 3-Hydroxy-5-oxohexanoate <=> 3-Oxo acid + 3-Hydroxy-5-oxohexanoyl-CoA

18605. R119924
   Oxalyl-CoA + 3-Hydroxy-5-oxohexanoate <=> Oxalate + 3-Hydroxy-5-oxohexanoyl-CoA

18606. R120030
   L-Carnitine + 3-Hydroxy-5-oxohexanoyl-CoA <=> 3-Hydroxy-5-oxohexanoate + L-Carnitinyl-CoA

18607. R120125
   Caffeoyl-CoA + 3-Hydroxy-5-oxohexanoate <=> Caffeate + 3-Hydroxy-5-oxohexanoyl-CoA

18608. R23677
   S-Adenosyl-L-methionine|S-Adenosylmethionine|AdoMet|SAM| + Caffeate <=> S-Adenosyl-L-homocysteine|S-Adenosylhomocysteine| + H+ + Methyl caffeate

18609. R23306
   S-Adenosyl-L-methionine|S-Adenosylmethionine|AdoMet|SAM| + N-Nitrosomethanamine <=> S-Adenosyl-L-homocysteine|S-Adenosylhomocysteine| + H+ + N-Nitrosodimethylamine

18610. R24991
   S-Adenosyl-L-methionine|S-Adenosylmethionine|AdoMet|SAM| + N-Nitrosodimethylamine <=> S-Adenosyl-L-homocysteine|S-Adenosylhomocysteine| + N-Nitrosomethylethylamine

18611. R23307
   S-Adenosyl-L-methionine|S-Adenosylmethionine|AdoMet|SAM| + alpha-[3-(Nitrosoamino)propyl]-3-pyridinemethanol <=> S-Adenosyl-L-homocysteine|S-Adenosylhomocysteine| + H+ + 4-(Methylnitrosamino)-1-(3-pyridyl)-1-butanol

18612. R16117
   NADH|DPNH|Reducednicotinamide adenine dinucleotide| + Oxygen + H+ + 4-(Methylnitrosamino)-1-(3-pyridyl)-1-butanol <=> H2O + NAD+|NAD|Nicotinamideadenine dinucleotide|DPN|Diphosphopyridinenucleotide|Nadide| + 1-(Methylnitrosoamino)-4-(3-pyridinyl)-1,4-butanediol

18613. R21914
   H2O + NAD+|NAD|Nicotinamideadenine dinucleotide|DPN|Diphosphopyridinenucleotide|Nadide| + 4-(Methylnitrosamino)-1-(3-pyridyl)-1-butanol <=> NADH|DPNH|Reducednicotinamide adenine dinucleotide| + H+ + 1-(Methylnitrosoamino)-4-(3-pyridinyl)-1,4-butanediol

18614. R14953
   NADH|DPNH|Reducednicotinamide adenine dinucleotide| + Oxygen + H+ + Hexadecanoyl-[acp] <=> H2O + NAD+|NAD|Nicotinamideadenine dinucleotide|DPN|Diphosphopyridinenucleotide|Nadide| + (3R)-3-Hydroxypalmitoyl-[acyl-carrier protein]

18615. R14954
   NADH|DPNH|Reducednicotinamide adenine dinucleotide| + Oxygen + H+ + Gibberellin A12 aldehyde <=> H2O + NAD+|NAD|Nicotinamideadenine dinucleotide|DPN|Diphosphopyridinenucleotide|Nadide| + Gibberellin A12

18616. R14955
   NADH|DPNH|Reducednicotinamide adenine dinucleotide| + Oxygen + H+ + Gibberellin A12 aldehyde <=> H2O + NAD+|NAD|Nicotinamideadenine dinucleotide|DPN|Diphosphopyridinenucleotide|Nadide| + Gibberellin A53 aldehyde

18617. R14956
   NADH|DPNH|Reducednicotinamide adenine dinucleotide| + Oxygen + H+ + Gibberellin A12 aldehyde <=> H2O + NAD+|NAD|Nicotinamideadenine dinucleotide|DPN|Diphosphopyridinenucleotide|Nadide| + Gibberellin A14 aldehyde

18618. R14958
   NADH|DPNH|Reducednicotinamide adenine dinucleotide| + Oxygen + H+ + Gibberellin A29 <=> H2O + NAD+|NAD|Nicotinamideadenine dinucleotide|DPN|Diphosphopyridinenucleotide|Nadide| + Gibberellin A8

18619. R12848
   NADPH + Oxygen + H+ + Gibberellin A29 <=> H2O + NADP+|NADP|Nicotinamideadenine dinucleotide phosphate|beta-Nicotinamideadenine dinucleotide phosphate|TPN|Triphosphopyridinenucleotide| + Gibberellin A8

18620. R14265
   NADPH + Oxygen + H+ + Gibberellin A1 <=> H2O + NADP+|NADP|Nicotinamideadenine dinucleotide phosphate|beta-Nicotinamideadenine dinucleotide phosphate|TPN|Triphosphopyridinenucleotide| + Gibberellin A8

18621. R14277
   NADPH + Oxygen + H+ + Gibberellin A34 <=> H2O + NADP+|NADP|Nicotinamideadenine dinucleotide phosphate|beta-Nicotinamideadenine dinucleotide phosphate|TPN|Triphosphopyridinenucleotide| + Gibberellin A8

18622. R15596
   NADH|DPNH|Reducednicotinamide adenine dinucleotide| + Oxygen + H+ + Gibberellin A34 <=> H2O + NAD+|NAD|Nicotinamideadenine dinucleotide|DPN|Diphosphopyridinenucleotide|Nadide| + Gibberellin A8

18623. R16512
   NADH|DPNH|Reducednicotinamide adenine dinucleotide| + Oxygen + H+ + Gibberellin A1 <=> H2O + NAD+|NAD|Nicotinamideadenine dinucleotide|DPN|Diphosphopyridinenucleotide|Nadide| + Gibberellin A8

18624. R19837
   Oxygen + 2 H+ + Gibberellin A29 <=> H2O + Gibberellin A8

18625. R20048
   Oxygen + 2 H+ + Gibberellin A34 <=> H2O + Gibberellin A8

18626. R20433
   Oxygen + 2 H+ + Gibberellin A1 <=> H2O + Gibberellin A8

18627. R129623
   Gibberellin A8 <=> H2O + Gibberellin A6

18628. R17301
   NADPH + Oxygen + H+ + Gibberellin A5 <=> H2O + NADP+|NADP|Nicotinamideadenine dinucleotide phosphate|beta-Nicotinamideadenine dinucleotide phosphate|TPN|Triphosphopyridinenucleotide| + Gibberellin A6

18629. R2751
   NADPH + H+ + Acetic ester <=> NADP+|NADP|Nicotinamideadenine dinucleotide phosphate|beta-Nicotinamideadenine dinucleotide phosphate|TPN|Triphosphopyridinenucleotide| + Alcohol + Acetaldehyde

18630. R2759
   NADPH + H+ + Retinyl palmitate <=> NADP+|NADP|Nicotinamideadenine dinucleotide phosphate|beta-Nicotinamideadenine dinucleotide phosphate|TPN|Triphosphopyridinenucleotide| + Retinol + Hexadecanal

18631. R10500
   Hydrogen peroxide|H2O2|Oxydol| + Retinol <=> 2 H2O + Retinal

18632. R6620
   NADPH + H+ + all-trans-Dehydroretinal <=> NADP+|NADP|Nicotinamideadenine dinucleotide phosphate|beta-Nicotinamideadenine dinucleotide phosphate|TPN|Triphosphopyridinenucleotide| + Retinal

18633. R9632
   Oxygen + Retinal <=> Hydrogen peroxide|H2O2|Oxydol| + all-trans-Dehydroretinal

18634. R9322
   Oxygen + Annofoline <=> Hydrogen peroxide|H2O2|Oxydol| + Acrifoline

18635. R9323
   Oxygen + Lycocernuine <=> Hydrogen peroxide|H2O2|Oxydol| + Carolinianine

18636. R9324
   Oxygen + (R)-(-)-alpha-Phellandrene <=> Hydrogen peroxide|H2O2|Oxydol| + p-Cymene

18637. R9325
   Oxygen + alpha-Obscurine <=> Hydrogen peroxide|H2O2|Oxydol| + beta-Obscurine

18638. R9326
   Oxygen + Pulegone <=> Hydrogen peroxide|H2O2|Oxydol| + Piperitenone

18639. R6365
   NADPH + H+ + Piperitenone <=> NADP+|NADP|Nicotinamideadenine dinucleotide phosphate|beta-Nicotinamideadenine dinucleotide phosphate|TPN|Triphosphopyridinenucleotide| + (+)-Piperitone

18640. R2761
   NADPH + H+ + Ecdysone palmitate <=> NADP+|NADP|Nicotinamideadenine dinucleotide phosphate|beta-Nicotinamideadenine dinucleotide phosphate|TPN|Triphosphopyridinenucleotide| + Ecdysone + Hexadecanal

18641. R14027
   NADPH + Oxygen + H+ + Ecdysone <=> H2O + NADP+|NADP|Nicotinamideadenine dinucleotide phosphate|beta-Nicotinamideadenine dinucleotide phosphate|TPN|Triphosphopyridinenucleotide| + 26-Hydroxyecdysone

18642. R16328
   NADH|DPNH|Reducednicotinamide adenine dinucleotide| + Oxygen + H+ + Ecdysone <=> H2O + NAD+|NAD|Nicotinamideadenine dinucleotide|DPN|Diphosphopyridinenucleotide|Nadide| + 26-Hydroxyecdysone

18643. R21319
   Oxygen + 2 H+ + Ecdysone <=> H2O + 26-Hydroxyecdysone

18644. R21975
   NADH|DPNH|Reducednicotinamide adenine dinucleotide| + H+ + 26-Hydroxyecdysone <=> H2O + NAD+|NAD|Nicotinamideadenine dinucleotide|DPN|Diphosphopyridinenucleotide|Nadide| + Ecdysone

18645. R14959
   NADH|DPNH|Reducednicotinamide adenine dinucleotide| + Oxygen + H+ + Zeaxanthin <=> H2O + NAD+|NAD|Nicotinamideadenine dinucleotide|DPN|Diphosphopyridinenucleotide|Nadide| + Caloxanthin

18646. R12849
   NADPH + Oxygen + H+ + Zeaxanthin <=> H2O + NADP+|NADP|Nicotinamideadenine dinucleotide phosphate|beta-Nicotinamideadenine dinucleotide phosphate|TPN|Triphosphopyridinenucleotide| + Caloxanthin

18647. R13693
   NADPH + Oxygen + H+ + Caloxanthin <=> H2O + NADP+|NADP|Nicotinamideadenine dinucleotide phosphate|beta-Nicotinamideadenine dinucleotide phosphate|TPN|Triphosphopyridinenucleotide| + Nostoxanthin

18648. R15915
   NADH|DPNH|Reducednicotinamide adenine dinucleotide| + Oxygen + H+ + Caloxanthin <=> H2O + NAD+|NAD|Nicotinamideadenine dinucleotide|DPN|Diphosphopyridinenucleotide|Nadide| + Nostoxanthin

18649. R20138
   Oxygen + 2 H+ + Caloxanthin <=> H2O + Nostoxanthin

18650. R14960
   NADH|DPNH|Reducednicotinamide adenine dinucleotide| + Oxygen + H+ + Adipate semialdehyde <=> H2O + NAD+|NAD|Nicotinamideadenine dinucleotide|DPN|Diphosphopyridinenucleotide|Nadide| + Adipate

18651. R14961
   NADH|DPNH|Reducednicotinamide adenine dinucleotide| + Oxygen + H+ + Adipate <=> H2O + NAD+|NAD|Nicotinamideadenine dinucleotide|DPN|Diphosphopyridinenucleotide|Nadide| + 2-Hydroxyadipate

18652. R10626
   Hydrogen peroxide|H2O2|Oxydol| + 2-Hydroxyadipate <=> 2 H2O + 2-Oxoadipate

18653. R6622
   NADPH + H+ + gamma-Oxalocrotonate <=> NADP+|NADP|Nicotinamideadenine dinucleotide phosphate|beta-Nicotinamideadenine dinucleotide phosphate|TPN|Triphosphopyridinenucleotide| + 2-Oxoadipate

18654. R7735
   NADPH + Ammonia + H+ + 2-Oxoadipate <=> H2O + NADP+|NADP|Nicotinamideadenine dinucleotide phosphate|beta-Nicotinamideadenine dinucleotide phosphate|TPN|Triphosphopyridinenucleotide| + L-2-Aminoadipate

18655. R2775
   NADPH + H+ + 2-O-Caffeoylglucarate <=> NADP+|NADP|Nicotinamideadenine dinucleotide phosphate|beta-Nicotinamideadenine dinucleotide phosphate|TPN|Triphosphopyridinenucleotide| + D-Glucarate + Caffeic aldehyde

18656. R2779
   NADPH + H+ + O-Palmitoylglycoprotein <=> NADP+|NADP|Nicotinamideadenine dinucleotide phosphate|beta-Nicotinamideadenine dinucleotide phosphate|TPN|Triphosphopyridinenucleotide| + Hexadecanal + Tropomyosin

18657. R2790
   NADPH + H+ + Palmitoylphosphatidylcholine <=> NADP+|NADP|Nicotinamideadenine dinucleotide phosphate|beta-Nicotinamideadenine dinucleotide phosphate|TPN|Triphosphopyridinenucleotide| + Hexadecanal + 2-Acyl-sn-glycero-3-phosphocholine

18658. R19051
   2 NADPH + Oxygen + H+ + Phosphatidylcholine <=> H2O + 2 NADP+|NADP|Nicotinamideadenine dinucleotide phosphate|beta-Nicotinamideadenine dinucleotide phosphate|TPN|Triphosphopyridinenucleotide| + Carboxylate + 2-Acyl-sn-glycero-3-phosphocholine